Exchange and demand reactions in an organism or community that the file does not name
Subsystem of iECD_1391 (pascalaldo/bigg_models_data), a genome-scale metabolic model of an organism or community that the file does not name. It holds 343 reactions.

Boundary reactions, cytosol, leaves the system: p-Cresol; 5'-deoxyribose; Aminoacetaldehyde; S-Adenosyl-4-methylthio-2-oxobutanoate; (2R,4S)-2-methyl-2,3,3,4-tetrahydroxytetrahydrofuran; Oxamate.
Boundary reactions, extracellular space, leaves the system: (R)-Propane-1,2-diol; (S)-Propane-1,2-diol; 1,4-alpha-D-glucan; 1,5-Diaminopentane; 2',3'-Cyclic AMP; 2',3'-Cyclic CMP; 2',3'-Cyclic GMP; 2',3'-Cyclic UMP; 2,3-diaminopropionate; meso-2,6-Diaminoheptanedioate; 2-Dehydro-3-deoxy-D-gluconate; 3,4-Dihydroxyphenylacetaldehyde; 3'-AMP; 3'-cmp; 3'-GMP; 3-hydroxycinnamic acid; 3-Hydroxypropanoate; 3-(3-hydroxy-phenyl)propionate; 3'-UMP; 4-Aminobutanoate; 4-Hydroxyphenylacetaldehyde; 5-Dehydro-D-gluconate; 5-Methylthio-D-ribose; L-alanine-D-glutamate; L-alanine-D-glutamate-meso-2,6-diaminoheptanedioate; L-alanine-D-glutamate-meso-2,6-diaminoheptanedioate-D-alanine; L-alanine-L-glutamate; Acetate; Acetoacetate; Acetaldehyde; N-Acetyl-D-galactosamine; N-Acetyl-D-galactosamine 1-phosphate; N-Acetyl-D-glucosamine; N-Acetyl-D-glucosamine 1-phosphate; N-Acetyl-D-mannosamine; N-Acetylmuramate; N-Acetylneuraminate; 4-Amino-4-deoxy-L-arabinose modified core oligosaccharide lipid A; O-Acetyl-L-serine; Adenine; Adenosine; Adenosylcobalamin; silver; Agmatine; 2-Oxoglutarate; beta-Alanine; D-Alanine; L-Alanine; D-Alanyl-D-alanine; D-Allose; Allantoin; AMP; N-Acetyl-D-glucosamine(anhydrous)N-Acetylmuramic acid; L-Arabinose; Arbutin; aerobactin minus Fe3; Aerobactin; L-Arginine; L-Ascorbate; L-Asparagine; arsenite; L-Aspartate; Biotin; Butyrate (n-C4:0); butanesulfonate; Cobinamide; Cadmium; Cys-Gly; Choline; N,N'-diacetylchitobiose; Citrate; Chloramphenicol; CMP; core oligosaccharide lipid A; core oligosaccharide lipid A diphosphate; coprogen; coprogen unloaded (no Fe(III)); L-Carnitine; D-Carnitine; Cytosine; Cu+; Hydrogen cyanide; Cyanate; D-Cysteine; L-Cysteine; Cytidine; Deoxyadenosine; dAMP; Decanoate (n-C10:0); dCMP; Deoxycytidine; Dodecanoate (n-C12:0); dGMP; Deoxyguanosine; Dihydroxyacetone; dIMP; Deoxyinosine; Dimethyl sulfide; Dimethyl sulfoxide; Dopamine; doxorubicin; dTMP; dUMP; Deoxyuridine; (enterobacterial common antigen)x4 core oligosaccharide lipid A; phosphoethanolamine KDO(2)-lipid (A); Enterochelin; Ethanolamine; ethanesulfonate; Ethanol; D-Fructose 6-phosphate; Formaldehyde; Fe(III)dicitrate; ferric 2,3-dihydroxybenzoylserine; Fe(III)hydroxamate; Fe(III)hydoxamate, unloaded; Ferrichrome; Ferrichrome minus Fe(III); Fe-enterobactin; ferroxamine; ferroxamine minus Fe(3); Formate; D-Fructose; fructoselysine; D-Fructuronate; L-Fucose; Fumarate; fusidic acid; D-Glucose 1-phosphate; sn-Glycero-3-phosphocholine; sn-Glycero-3-phosphoethanolamine; Glycerophosphoglycerol; sn-Glycero-3-phospho-1-inositol; Glycerophosphoserine; D-Glucose 6-phosphate; D-Galactose; beta D-Galactose; alpha-D-Galactose 1-phosphate; D-Galactarate; D-Galactonate; L-Galactonate; Galactitol; D-Galacturonate; D-Glucosamine; D-Glucosamine 6-phosphate; gamma-butyrobetaine; GDP; D-Gluconate; D-Glucarate; D-Glucuronate.
Boundary reactions, extracellular space, leaves the system: D-Glucuronate 1-phosphate; L-Glutamine; L-Glutamate; Glycine; D-Glyceraldehyde; Glycine betaine; Glycerol; (R)-Glycerate; Glycerol 2-phosphate; Glycerol 3-phosphate; Glycolate; GMP; Guanosine; Oxidized glutathione; Reduced glutathione; GTP; Guanine; H2; Hydrogen peroxide; Hydrogen sulfide; hepta-acylated core oligosaccharide lipid A (E. coli); hepta-acylated KDO(2)-lipid (A); Hexadecanoate (n-C16:0); Hexadecenoate (n-C16:1); Hg2+; L-Histidine; L-Homoserine; Hexanoate (n-C6:0); Hypoxanthine; L-Idonate; L-Isoleucine; IMP; Indole; myo-Inositol; Inosine; Isethionic acid; KDO(2)-lipid IV(A); D-Lactate; L-Lactate; Lactose; L-Leucine; KDO(2)-lipid (A); cold adapted KDO(2)-lipid (A); Lipoate; L-Lysine; L-Lyxose; D-Malate; L-Malate; Maltose; Maltohexaose; Maltopentaose; Maltotriose; Maltotetraose; D-Mannose; D-Mannose 6-phosphate; 2(alpha-D-Mannosyl)-D-glycerate; Melibiose; Methanol; D-Methionine; L-Methionine; L-methionine-R-sulfoxide; L-Methionine Sulfoxide; minocycline; myo-Inositol hexakisphosphate; S-Methyl-L-methionine; D-Mannitol; methanesulfonate; Nitrous oxide; Nicotinate; NMN; Nitric oxide; Nitrite; Nitrate; novobiocin; (O16 antigen)x4 core oligosaccharide lipid A; Superoxide anion; octadecanoate (n-C18:0); octadecenoate (n-C18:1); octanoate (n-C8:0); Ornithine; Orotate; Phenylacetaldehyde; Phenethylamine; L-Phenylalanine; Protoheme; (R)-Pantothenate; Propionate (n-C3:0); Propanal; Phenylpropanoate; Phosphonate; L-Proline; L-Prolinylglycine; psicoselysine; O-Phospho-L-serine; Putrescine; Pyridoxamine; Pyridoxal; Pyridoxine; Pyruvate; Quinate; alpha-D-Ribose 5-phosphate; rifampin; D-Ribose; L-Rhamnose; D-Sorbitol; D-Serine; L-Serine; Shikimate; sulfur dioxide; Sulfite; Spermidine; Succinate; Sucrose; sulfoacetate; D-tartrate; L-tartrate; Taurine; Thiocyanate; Thiamin; L-Threonine; L-Threonine O-3-phosphate; Thymine; Thymidine; trimethylamine; Trimethylamine N-oxide; Trehalose; L-Tryptophan; Thiosulfate; tetradecanoate (n-C14:0); tetradecenoate (n-C14:1); tetracycline; Tyramine; L-Tyrosine; Phosphotyrosine; UDP-N-acetyl-D-glucosamine; UDP-N-acetyl-D-galactosamine; UDPglucose; UDPgalactose; UDP-D-glucuronate; UMP; Uracil; Urea; Uridine; L-Valine; Xanthine; Xanthosine 5'-phosphate; Xanthosine; D-Xylose; L-Xylulose; 3 Hydroxyphenylacetic acid.
Boundary reactions, extracellular space, leaves the system: 3 Nitrotyramine; 6 Aminopenicillanic acid; 4 Hydroxyphenylacetic acid; Penicillin G; Phenylacetic acid; Salicin; D Galactosamine; Raffinose; O6 antigen x4 core oligosaccharide lipid A; D-Arabinose; 4-Hydroxyphenylacetate.
Boundary reactions, extracellular space, both ways: Calcium; Cob(I)alamin; Chloride; CO2; Co2+; Cu2+; Fe2+; Fe3+; D-Glucose; H+; H2O; potassium; magnesium; Mn2+; Molybdate; Sodium; Ammonium; nickel; O2; Phosphate; Selenate; selenite; Sulfate; tungstate; Zinc.
Boundary reactions, periplasm, leaves the system: 2 3 2'3' Tetrakis beta hydroxymyristoyl D glucosaminyl 1 6 beta D glucosamine 1 4' bisphosphate.